Reactions with no subsystem in an organism or community that the file does not name (part 1 of 3)
Subsystem of vnat (stelmo/VibrioNatriegens), a genome-scale metabolic model of an organism or community that the file does not name. It holds 755 reactions and 649 genes.

1. paaF (31202)
   (3S)-hydroxyoctanoyl-CoA ⇌ H2O + (2E)-octenoyl-CoA  (cytosol)
   Genes: PN96_RS18935

2. fadE (30946)
   FADH2 + (2E)-octenoyl-CoA → H(+) + octanoyl-CoA + FAD  (cytosol)
   Genes: PN96_RS02445

3. wrbA (46164), EC 1.6.5.2, 1.6.5.10
   a quinone + H(+) + NADPH → a quinol + NADP(+)  (cytosol)
   Genes: PN96_RS24125 or PN96_RS20420

4. hemG (65032), EC 1.3.5.3
   3 a quinone + protoporphyrinogen IX ⇌ 3 a quinol + protoporphyrin IX  (cytosol)
   Genes: PN96_RS13400

5. hemH (22587)
   2 H(+) + heme b ⇌ Fe(2+) + protoporphyrin IX  (cytosol)
   Genes: ferrochelatase

6. bfr (11151)
   4 H(+) + O2 + 4 Fe(2+) → 2 H2O + 4 Fe(3+)  (cytosol)
   Genes: bacterioferritin

7. tsdA (20552)
   2 Fe(3+) + 2 thiosulfate → tetrathionate + 2 H(+) + 2 Fe(2+)  (cytosol)
   Genes: PN96_RS03740

8. napAnapB (12912)
   H2O + nitrite + 2 Fe(3+) → 2 H(+) + nitrate + 2 Fe(2+)  (cytosol)
   Genes: PN96_RS18320 and PN96_RS18315

9. lldD (19912)
   (S)-lactate + 2 Fe(3+) → pyruvate + 2 H(+) + 2 Fe(2+)  (cytosol)
   Genes: PN96_RS15555

10. ilvNilvMilvG-ilvNilvIilvG (25252)
   2 pyruvate + H(+) → CO2 + (2S)-2-acetolactate  (cytosol)
   Genes: (PN96_RS13645 and PN96_RS11715 and PN96_RS13650) or (PN96_RS13650 and PN96_RS11715 and PN96_RS11720)

11. ilvC (22071)
   (2R)-2,3-dihydroxy-3-methylbutanoate + NADP(+) ⇌ H(+) + NADPH + (2S)-2-acetolactate  (cytosol)
   Genes: PN96_RS13345

12. ilvC (31258)
   (2S)-2-acetolactate ⇌ 3-hydroxy-3-methyl-2-oxobutanoate  (cytosol)
   Genes: PN96_RS13345

13. ilvC (31142)
   (2R)-2,3-dihydroxy-3-methylbutanoate + NADP(+) ⇌ 3-hydroxy-3-methyl-2-oxobutanoate + H(+) + NADPH  (cytosol)
   Genes: PN96_RS13345

14. eda (18172)
   4-hydroxy-2-oxoglutarate ⇌ pyruvate + glyoxylate  (cytosol)
   Genes: PN96_RS16775 or PN96_RS13230

15. 10423
   pyruvate + taurine ⇌ L-alanine + sulfoacetaldehyde  (cytosol)
   Genes: PN96_RS16305

16. alaA (19456)
   2-oxoglutarate + L-alanine ⇌ pyruvate + L-glutamate  (cytosol)
   Genes: PN96_RS09035

17. prpB (16812)
   (2S,3R)-3-hydroxybutane-1,2,3-tricarboxylate ⇌ pyruvate + succinate  (cytosol)
   Genes: PN96_RS05425

18. alaA-avtA (22915)
   pyruvate + L-valine ⇌ 3-methyl-2-oxobutanoate + L-alanine  (cytosol)
   Genes: PN96_RS09035 or PN96_RS13470

19. ilvE (24816)
   2-oxoglutarate + L-valine ⇌ 3-methyl-2-oxobutanoate + L-glutamate  (cytosol)
   Genes: PN96_RS21300

20. leuA (21527)
   3-methyl-2-oxobutanoate + H2O + acetyl-CoA → (2S)-2-isopropylmalate + H(+) + CoA  (cytosol)
   Genes: PN96_RS11755 or PN96_RS19870

21. leuDleuC (32290)
   (2R,3S)-3-isopropylmalate ⇌ (2S)-2-isopropylmalate  (cytosol)
   Genes: PN96_RS11765 and PN96_RS11770

22. leuDleuC (16296)
   H2O + 2-isopropylmaleate ⇌ (2S)-2-isopropylmalate  (cytosol)
   Genes: PN96_RS11765 and PN96_RS11770

23. panB (11827)
   3-methyl-2-oxobutanoate + H2O + (6R)-5,10-methylene-5,6,7,8-tetrahydrofolate ⇌ 2-dehydropantoate + (6S)-5,6,7,8-tetrahydrofolate  (cytosol)
   Genes: PN96_RS01415

24. panE (16236)
   2-dehydropantoate + H(+) + NADPH → (R)-pantoate + NADP(+)  (cytosol)
   Genes: PN96_RS02090 or PN96_RS05180

25. panC (10915)
   (R)-pantoate + ATP + beta-alanine → H(+) + (R)-pantothenate + diphosphate + AMP  (cytosol)
   Genes: PN96_RS01410

26. coaA (16373), EC 2.7.1.33
   (R)-pantothenate + ATP → (R)-4'-phosphopantothenate + H(+) + ADP  (cytosol)
   Genes: PN96_RS00060

27. coaBC (19400)
   (R)-4'-phosphopantothenate + L-cysteine + CTP → H(+) + diphosphate + N-[(R)-4-phosphopantothenoyl]-L-cysteine + CMP  (cytosol)
   Genes: PN96_RS12615

28. coaBC (16796)
   H(+) + N-[(R)-4-phosphopantothenoyl]-L-cysteine → CO2 + (R)-4'-phosphopantetheine  (cytosol)
   Genes: PN96_RS12615

29. coaD (19804)
   H(+) + ATP + (R)-4'-phosphopantetheine → diphosphate + 3'-dephospho-CoA  (cytosol)
   Genes: PN96_RS12585

30. coaE (18248)
   ATP + 3'-dephospho-CoA → H(+) + ADP + CoA  (cytosol)
   Genes: PN96_RS01325

31. 25301
   acetaldehyde + H2O + NADP(+) → 2 H(+) + acetate + NADPH  (cytosol)
   Genes: PN96_RS05385

32. propionate coa transferase (23523)
   propanoate + acetyl-CoA ⇌ acetate + propanoyl-CoA  (cytosol)
   Genes: CoA-transferase

33. acs-acsA (23176), EC 6.2.1.1
   acetate + ATP + CoA → diphosphate + AMP + acetyl-CoA  (cytosol)
   Genes: PN96_RS14410 or PN96_RS21410

34. pta (19524)
   phosphate + acetyl-CoA ⇌ acetyl phosphate + CoA  (cytosol)
   Genes: PN96_RS03410 or PN96_RS22305

35. ackA1-ackA2 (11355)
   acetate + ATP ⇌ acetyl phosphate + ADP  (cytosol)
   Genes: PN96_RS03415 or PN96_RS21805

36. dgcN (76495), EC 2.3.1.312
   D-glutamate + acetyl-CoA → H(+) + N-acetyl-D-glutamate + CoA  (cytosol)
   Genes: PN96_RS19245 or PN96_RS23265

37. dgcA (76499), EC 5.1.1.25
   N-acetyl-D-glutamate → N-acetyl-L-glutamate  (cytosol)
   Genes: PN96_RS19250 or PN96_RS23270

38. argA-argH (24295)
   L-glutamate + acetyl-CoA ⇌ H(+) + N-acetyl-L-glutamate + CoA  (cytosol)
   Genes: PN96_RS02050 or PN96_RS15020

39. argB (14632)
   ATP + N-acetyl-L-glutamate → ADP + N-acetyl-L-glutamyl 5-phosphate  (cytosol)
   Genes: PN96_RS15010

40. argC (21591)
   N-acetyl-L-glutamate 5-semialdehyde + phosphate + NADP(+) ⇌ H(+) + NADPH + N-acetyl-L-glutamyl 5-phosphate  (cytosol)
   Genes: PN96_RS15005

41. acetyl-CoA C-acetyltransferase (21036), EC 2.3.1.9
   2 acetyl-CoA ⇌ acetoacetyl-CoA + CoA  (cytosol)
   Genes: PN96_RS18290

42. fadJfadB (30802)
   (3S)-3-hydroxybutanoyl-CoA + NAD(+) ⇌ H(+) + acetoacetyl-CoA + NADH  (cytosol)
   Genes: PN96_RS02850 and PN96_RS13415

43. pcaF (21039)
   2 acetyl-CoA ⇌ acetoacetyl-CoA + CoA  (cytosol)
   Genes: PN96_RS18955

44. phbB (45799)
   H(+) + acetoacetyl-CoA + NADPH → (3R)-3-hydroxybutanoyl-CoA + NADP(+)  (cytosol)
   Genes: PN96_RS18285

45. fadJfadB (21763)
   (3S)-3-hydroxybutanoyl-CoA ⇌ (3R)-3-hydroxybutanoyl-CoA  (cytosol)
   Genes: PN96_RS02850 and PN96_RS13415

46. fabG (41920)
   H(+) + NADPH + 3-oxooctadecanoyl-[ACP] ⇌ NADP(+) + (3R)-hydroxyoctadecanoyl-[ACP]  (cytosol)
   Genes: PN96_RS03555 or PN96_RS17995 or PN96_RS19340 or PN96_RS20300 or PN96_RS21730

47. fabG (41856)
   H(+) + NADPH + 3-oxodecanoyl-[ACP] ⇌ NADP(+) + (3R)-hydroxydecanoyl-[ACP]  (cytosol)
   Genes: PN96_RS03555 or PN96_RS17995 or PN96_RS19340 or PN96_RS20300 or PN96_RS21730

48. putA (24885)
   2 H2O + (S)-1-pyrroline-5-carboxylate + NADP(+) ⇌ H(+) + L-glutamate + NADPH  (cytosol)
   Genes: PN96_RS16400 or PN96_RS19745

49. mgsA (15840)
   L-glutamate + methylamine ⇌ NH4(+) + N-methyl-L-glutamate  (cytosol)
   Genes: PN96_RS20010 or PN96_RS04840

50. nadE (21191)
   NH4(+) + ATP + deamido-NAD(+) → H(+) + diphosphate + AMP + NAD(+)  (cytosol)
   Genes: PN96_RS19075 or PN96_RS23385

51. adhE (25290), EC 1.1.1.1
   ethanol + NAD(+) ⇌ acetaldehyde + H(+) + NADH  (cytosol)
   Genes: PN96_RS04800 or PN96_RS03235 or PN96_RS23200

52. yiaY-adhC (25293)
   ethanol + NAD(+) ⇌ acetaldehyde + H(+) + NADH  (cytosol)
   Genes: PN96_RS22825 or PN96_RS16730

53. dmpG (22627)
   (S)-4-hydroxy-2-oxopentanoate ⇌ acetaldehyde + pyruvate  (cytosol)
   Genes: PN96_RS06340

54. pcd (25294), EC 1.2.1.3
   acetaldehyde + H2O + NAD(+) → 2 H(+) + acetate + NADH  (cytosol)
   Genes: PN96_RS19780

55. acs-acsA (58139)
   H(+) + acetate + ATP → acetyl-AMP + diphosphate  (cytosol)
   Genes: PN96_RS14410 or PN96_RS21410

56. metY (27825)
   hydrogen sulfide + O-acetyl-L-homoserine ⇌ acetate + L-homocysteine  (cytosol)
   Genes: PN96_RS10515

57. metB (30934)
   L-cysteine + O-acetyl-L-homoserine ⇌ H(+) + acetate + L,L-cystathionine  (cytosol)
   Genes: PN96_RS14975

58. cysK (14829), EC 2.5.1.47
   hydrogen sulfide + O-acetyl-L-serine ⇌ acetate + L-cysteine  (cytosol)
   Genes: PN96_RS08935 and PN96_RS09630

59. metB (20397), EC 2.5.1.48
   L-cysteine + O-succinyl-L-homoserine → H(+) + succinate + L,L-cystathionine  (cytosol)
   Genes: PN96_RS14975

60. aceA (13248)
   D-threo-isocitrate ⇌ succinate + glyoxylate  (cytosol)
   Genes: PN96_RS10725

61. sucDsucC (17664)
   succinate + ATP + CoA ⇌ phosphate + ADP + succinyl-CoA  (cytosol)
   Genes: PN96_RS09380 and PN96_RS09385

62. 5-aminolevulinate synthase (12921), EC 2.3.1.37
   H(+) + succinyl-CoA + glycine → CO2 + 5-aminolevulinate + CoA  (cytosol)

63. hemB (24067)
   2 5-aminolevulinate → 2 H2O + H(+) + porphobilinogen  (cytosol)
   Genes: PN96_RS13010

64. hemC (13188)
   H2O + 4 porphobilinogen → 4 NH4(+) + hydroxymethylbilane  (cytosol)
   Genes: PN96_RS14050

65. amidase (64823)
   H2O + 2-phenylacetamide ⇌ 2-phenylacetate + NH4(+)  (cytosol)
   Genes: amidase

66. paaK (20959)
   2-phenylacetate + ATP + CoA → diphosphate + AMP + phenylacetyl-CoA  (cytosol)
   Genes: PN96_RS19190 or PN96_RS18960

67. paaI (70430)
   H2O + phenylacetyl-CoA → H(+) + 2-phenylacetate + CoA  (cytosol)
   Genes: PN96_RS18950

68. paaCpaaA-paaDpaaEpaaB (32174)
   H(+) + O2 + phenylacetyl-CoA + NADPH → H2O + NADP(+) + 2-(1,2-epoxy-1,2-dihydrophenyl)acetyl-CoA  (cytosol)
   Genes: (PN96_RS18910 and PN96_RS18920) or (PN96_RS18915 and PN96_RS18925 and PN96_RS18930)

69. maeB (18256)
   (S)-malate + NADP(+) → pyruvate + CO2 + NADPH  (cytosol)
   Genes: PN96_RS14960

70. 23447
   (S)-lactate + NAD(+) ⇌ pyruvate + H(+) + NADH  (cytosol)
   Genes: PN96_RS17015

71. ilvNilvIilvG-ilvIilvMilvG (25249), EC 2.2.1.6
   2 pyruvate + H(+) → CO2 + (2S)-2-acetolactate  (cytosol)
   Genes: (PN96_RS13650 and PN96_RS11715 and PN96_RS11720) or (PN96_RS13645 and PN96_RS13650 and PN96_RS11720)

72. cimA (19045), EC 2.3.3.21
   pyruvate + H2O + acetyl-CoA → H(+) + (3R)-citramalate + CoA  (cytosol)

73. leuDleuC (22335)
   (3R)-citramalate → H2O + 2-methylmaleate  (cytosol)
   Genes: PN96_RS11765 and PN96_RS11770

74. leuDleuC (42427)
   H2O + 2-methylmaleate → (2R,3S)-3-methylmalate  (cytosol)
   Genes: PN96_RS11765 and PN96_RS11770

75. leuB (32718)
   NAD(+) + (2R,3S)-3-methylmalate → CO2 + 2-oxobutanoate + NADH  (cytosol)
   Genes: PN96_RS11760

76. 36374
   NAD(+) + (2S)-hydroxybutanoate ⇌ H(+) + 2-oxobutanoate + NADH  (cytosol)
   Genes: PN96_RS17015

77. ilvE (70226)
   2-oxoglutarate + (2S)-2-aminobutanoate ⇌ 2-oxobutanoate + L-glutamate  (cytosol)
   Genes: PN96_RS21300

78. pflB (28057)
   2-oxobutanoate + CoA → formate + propanoyl-CoA  (cytosol)
   Genes: PN96_RS08560

79. nrdD (51623)
   H(+) + formate + CTP → H2O + CO2 + dCTP  (cytosol)
   Genes: PN96_RS20735

80. Biomass reaction (biomass)
   75 H2O + 0.042 octadecanoate + 0.243083 L-glutamate + 0.179649 L-aspartate + 75.2676 ATP + 0.03405 tetradecanoate + 0.240914 L-lysine + 0.15953 L-arginine + 0.221695 L-serine + 0.026719 L-cysteine + 0.211806 CTP + 0.213274 GTP + 0.00566825 dTTP + 0.238314 UTP + 0.490311 glycine + 0.279738 L-leucine + 0.0631489 L-histidine + 0.334251 L-valine + 0.0789999 L-methionine + 0.0149821 L-tryptophan + 0.202808 L-threonine + 0.55753 L-alanine + 0.208345 L-isoleucine + 0.134832 L-asparagine + 0.0881918 L-phenylalanine + 0.0593345 L-tyrosine + 0.124356 L-glutamine + 0.139053 L-proline + 0.00561555 dATP + 0.00444603 dGTP + 0.00482443 dCTP + 0.216825 hexadecanoate + 0.209695 Glycogen → 75 H(+) + 75 phosphate + 75 ADP  (cytosol)

81. folB (45335)
   O2 + 7,8-dihydroneopterin ⇌ H(+) + formate + glycolaldehyde + 7,8-dihydroxanthopterin  (cytosol)
   Genes: PN96_RS11585

82. nrdD (51631)
   H(+) + formate + UTP → H2O + CO2 + dUTP  (cytosol)
   Genes: PN96_RS20735

83. rdgB (10251)
   H2O + dUTP → H(+) + dUMP + diphosphate  (cytosol)
   Genes: PN96_RS00820

84. thyA (12107)
   (6R)-5,10-methylene-5,6,7,8-tetrahydrofolate + dUMP → 7,8-dihydrofolate + dTMP  (cytosol)
   Genes: PN96_RS11065

85. folA (31106)
   7,8-dihydrofolate + NADP(+) ⇌ H(+) + NADPH + folate  (cytosol)
   Genes: PN96_RS11815

86. folA (15009), EC 1.5.1.3
   H(+) + 7,8-dihydrofolate + NADPH → (6S)-5,6,7,8-tetrahydrofolate + NADP(+)  (cytosol)
   Genes: PN96_RS11815

87. lpdA-gcvT-gcvP (27761)
   glycine + (6S)-5,6,7,8-tetrahydrofolate + NAD(+) → (6R)-5,10-methylene-5,6,7,8-tetrahydrofolate + CO2 + NH4(+) + NADH  (cytosol)
   Genes: PN96_RS01375 or PN96_RS21230 or PN96_RS21250 or PN96_RS22095

88. metF (19824)
   H(+) + (6R)-5,10-methylene-5,6,7,8-tetrahydrofolate + NADH → (6S)-5-methyl-5,6,7,8-tetrahydrofolate + NAD(+)  (cytosol)
   Genes: PN96_RS14985

89. metH (11175)
   (6S)-5-methyl-5,6,7,8-tetrahydrofolate + L-homocysteine → (6S)-5,6,7,8-tetrahydrofolate + L-methionine  (cytosol)
   Genes: PN96_RS00265

90. fhs (20224)
   formate + ATP + (6S)-5,6,7,8-tetrahydrofolate → (6R)-10-formyltetrahydrofolate + phosphate + ADP  (cytosol)
   Genes: PN96_RS21130

91. purN (15056)
   N(1)-(5-phospho-beta-D-ribosyl)glycinamide + (6R)-10-formyltetrahydrofolate → N(2)-formyl-N(1)-(5-phospho-beta-D-ribosyl)glycinamide + H(+) + (6S)-5,6,7,8-tetrahydrofolate  (cytosol)
   Genes: PN96_RS02460

92. purL (17132)
   N(2)-formyl-N(1)-(5-phospho-beta-D-ribosyl)glycinamide + H2O + ATP + L-glutamine → 2-formamido-N(1)-(5-O-phospho-beta-D-ribosyl)acetamidine + H(+) + L-glutamate + phosphate + ADP  (cytosol)
   Genes: PN96_RS10330

93. purM (23035)
   2-formamido-N(1)-(5-O-phospho-beta-D-ribosyl)acetamidine + ATP → 5-amino-1-(5-phospho-beta-D-ribosyl)imidazole + H(+) + phosphate + ADP  (cytosol)
   Genes: PN96_RS02465

94. purK (19320)
   5-amino-1-(5-phospho-beta-D-ribosyl)imidazole + hydrogencarbonate + ATP → 2 H(+) + phosphate + ADP + 5-carboxyamino-1-(5-phospho-D-ribosyl)imidazole  (cytosol)
   Genes: PN96_RS13750

95. purE (13196)
   H(+) + 5-carboxyamino-1-(5-phospho-D-ribosyl)imidazole ⇌ 5-amino-1-(5-phospho-D-ribosyl)imidazole-4-carboxylate  (cytosol)
   Genes: PN96_RS13755

96. purC (22631)
   L-aspartate + ATP + 5-amino-1-(5-phospho-D-ribosyl)imidazole-4-carboxylate → 2 H(+) + phosphate + ADP + (2S)-2-[5-amino-1-(5-phospho-beta-D-ribosyl)imidazole-4-carboxamido]succinate  (cytosol)
   Genes: PN96_RS07375

97. purB (23923)
   (2S)-2-[5-amino-1-(5-phospho-beta-D-ribosyl)imidazole-4-carboxamido]succinate → fumarate + 5-amino-1-(5-phospho-beta-D-ribosyl)imidazole-4-carboxamide  (cytosol)
   Genes: PN96_RS07950

98. fumC-fumA (12463)
   (S)-malate ⇌ H2O + fumarate  (cytosol)
   Genes: PN96_RS14435 or PN96_RS04300

99. argH (24023)
   2-(N(omega)-L-arginino)succinate ⇌ fumarate + L-arginine  (cytosol)
   Genes: PN96_RS15020

100. aspA (16604)
   L-aspartate ⇌ NH4(+) + fumarate  (cytosol)
   Genes: PN96_RS14475 or PN96_RS19730

101. glsB (22840), EC 3.5.1.35
   H2O + D-glutamine ⇌ NH4(+) + D-glutamate  (cytosol)
   Genes: PN96_RS00810

102. nagB (12175)
   H2O + alpha-D-glucosamine 6-phosphate ⇌ NH4(+) + beta-D-fructose 6-phosphate  (cytosol)
   Genes: PN96_RS16595

103. glnA (16172)
   NH4(+) + L-glutamate + ATP → H(+) + phosphate + ADP + L-glutamine  (cytosol)
   Genes: PN96_RS08780 or PN96_RS08785 or PN96_RS12930

104. nadE (24387)
   H2O + ATP + L-glutamine + deamido-NAD(+) → H(+) + L-glutamate + diphosphate + AMP + NAD(+)  (cytosol)
   Genes: PN96_RS19075

105. argD (11963)
   (S)-2-succinylamino-6-oxoheptanedioate + L-glutamate → 2-oxoglutarate + N-succinyl-(2S,6S)-2,6-diaminoheptanedioate  (cytosol)
   Genes: PN96_RS14820

106. serC (14332)
   2-oxoglutarate + O-phospho-L-serine ⇌ 3-phosphooxypyruvate + L-glutamate  (cytosol)
   Genes: PN96_RS07445

107. serA (12644)
   NAD(+) + (2R)-3-phosphoglycerate ⇌ H(+) + 3-phosphooxypyruvate + NADH  (cytosol)
   Genes: PN96_RS00950

108. ggt (28810)
   H2O + glutathione ⇌ L-glutamate + L-cysteinylglycine  (cytosol)
   Genes: PN96_RS06395 or PN96_RS13920

109. aspC (25155)
   2-oxoglutarate + L-phenylalanine ⇌ 3-phenylpyruvate + L-glutamate  (cytosol)
   Genes: PN96_RS04245 or PN96_RS23535

110. hppD (31110)
   O2 + 3-phenylpyruvate → CO2 + (2-hydroxyphenyl)acetate  (cytosol)
   Genes: PN96_RS06775

111. gabT (30702)
   2-oxoglutarate + beta-alanine ⇌ L-glutamate + 3-oxopropanoate  (cytosol)
   Genes: PN96_RS22505 or PN96_RS23215 or PN96_RS05100 or PN96_RS17305

112. gshA (72070)
   L-glutamate + ATP + (2S)-2-aminobutanoate → H(+) + gamma-L-glutamyl-(2S)-2-aminobutanoate + phosphate + ADP  (cytosol)
   Genes: PN96_RS01265

113. gshB (72078)
   gamma-L-glutamyl-(2S)-2-aminobutanoate + ATP + glycine → H(+) + ophthalmate + phosphate + ADP  (cytosol)
   Genes: PN96_RS00875

114. argD (18052)
   2-oxoglutarate + N(2)-acetyl-L-ornithine ⇌ N-acetyl-L-glutamate 5-semialdehyde + L-glutamate  (cytosol)
   Genes: PN96_RS14820

115. folC (23587)
   7,8-dihydropteroate + L-glutamate + ATP → H(+) + phosphate + ADP + 7,8-dihydrofolate  (cytosol)
   Genes: PN96_RS02975

116. murI (12816)
   L-glutamate ⇌ D-glutamate  (cytosol)
   Genes: PN96_RS14285

117. murD (16432)
   D-glutamate + ATP + UDP-N-acetyl-alpha-D-muramoyl-L-alanine → H(+) + phosphate + ADP + UDP-N-acetyl-alpha-D-muramoyl-L-alanyl-D-glutamate  (cytosol)
   Genes: PN96_RS11365

118. murE (23679)
   ATP + meso-2,6-diaminoheptanedioate + UDP-N-acetyl-alpha-D-muramoyl-L-alanyl-D-glutamate → H(+) + phosphate + ADP + UDP-N-acetyl-alpha-D-muramoyl-L-alanyl-gamma-D-glutamyl-meso-2,6-diaminoheptanedioate  (cytosol)
   Genes: PN96_RS11380

119. murF (28377)
   ATP + D-alanyl-D-alanine + UDP-N-acetyl-alpha-D-muramoyl-L-alanyl-gamma-D-glutamyl-meso-2,6-diaminoheptanedioate → H(+) + phosphate + ADP + UDP-N-acetyl-alpha-D-muramoyl-L-alanyl-gamma-D-glutamyl-meso-2,6-diaminopimeloyl-D-alanyl-D-alanine  (cytosol)
   Genes: PN96_RS11375

120. mraY (28389)
   di-trans,octa-cis-undecaprenyl phosphate + UDP-N-acetyl-alpha-D-muramoyl-L-alanyl-gamma-D-glutamyl-meso-2,6-diaminopimeloyl-D-alanyl-D-alanine → UMP + di-trans-octa-cis-undecaprenyl diphospho-N-acetyl-alpha-D-muramoyl-L-alanyl-D-glutamyl-meso-2,6-diaminopimeloyl-D-alanyl-D-alanine  (cytosol)
   Genes: PN96_RS11370

121. ushA-surE (29362)
   H2O + UMP → uridine + phosphate  (cytosol)
   Genes: PN96_RS07630 or PN96_RS09825 or PN96_RS21040 or PN96_RS01130 or PN96_RS21635

122. ppnP (24391)
   uridine + phosphate ⇌ uracil + alpha-D-ribose 1-phosphate  (cytosol)
   Genes: PN96_RS16680

123. deoD (22827)
   2'-deoxyuridine + phosphate ⇌ uracil + 2-deoxy-alpha-D-ribose 1-phosphate  (cytosol)
   Genes: PN96_RS01785 or PN96_RS15460

124. upp (13020)
   uracil + 5-phospho-alpha-D-ribose 1-diphosphate → diphosphate + UMP  (cytosol)
   Genes: PN96_RS02470

125. pyrH (24403)
   ATP + UMP → ADP + UDP  (cytosol)
   Genes: PN96_RS02310

126. ppnP (16040)
   thymidine + phosphate ⇌ thymine + 2-deoxy-alpha-D-ribose 1-phosphate  (cytosol)
   Genes: PN96_RS16680

127. codA (30762)
   H2O + H(+) + 5-methylcytosine ⇌ thymine + NH4(+)  (cytosol)
   Genes: PN96_RS17240

128. ald (18408)
   H2O + NAD(+) + L-alanine ⇌ pyruvate + H(+) + NH4(+) + NADH  (cytosol)
   Genes: PN96_RS08050

129. dapA (34174)
   pyruvate + L-aspartate 4-semialdehyde ⇌ H2O + H(+) + (2S,4S)-4-hydroxy-2,3,4,5-tetrahydrodipicolinate  (cytosol)
   Genes: PN96_RS02525 or PN96_RS19840

130. dapB (35334)
   H(+) + NADPH + (2S,4S)-4-hydroxy-2,3,4,5-tetrahydrodipicolinate → H2O + (S)-2,3,4,5-tetrahydrodipicolinate + NADP(+)  (cytosol)
   Genes: PN96_RS11310

131. dapD (17328)
   H2O + (S)-2,3,4,5-tetrahydrodipicolinate + succinyl-CoA → (S)-2-succinylamino-6-oxoheptanedioate + CoA  (cytosol)
   Genes: PN96_RS02000

132. betB (30070)
   H2O + betaine aldehyde + NADP(+) → 2 H(+) + glycine betaine + NADPH  (cytosol)
   Genes: PN96_RS19350

133. gbcAB (45700), EC 1.14.13.251
   H(+) + O2 + glycine betaine + NADH → H2O + formaldehyde + NAD(+) + N,N-dimethylglycine  (cytosol)
   Genes: PN96_RS22500 and PN96_RS22495

134. fdhA (16428)
   H2O + formaldehyde + NAD(+) → 2 H(+) + formate + NADH  (cytosol)
   Genes: PN96_RS23300

135. fdhAfdnIfdh3B-fdh3BfdnIfdhF-fdnIfdhFfdh3B (15988)
   formate + NAD(+) ⇌ CO2 + NADH  (cytosol)
   Genes: (PN96_RS05940 and PN96_RS05945 and PN96_RS05935) or (PN96_RS23110 and PN96_RS05940 and PN96_RS05935) or (PN96_RS05935 and PN96_RS05940 and PN96_RS21445)

136. nrdD (51619)
   H(+) + formate + ATP → H2O + CO2 + dATP  (cytosol)
   Genes: PN96_RS20735

137. folE (17473), EC 3.5.4.16
   H2O + GTP ⇌ H(+) + formate + 7,8-dihydroneopterin 3'-triphosphate  (cytosol)
   Genes: PN96_RS18455

138. nrdD (51627)
   H(+) + formate + GTP → H2O + CO2 + dGTP  (cytosol)
   Genes: PN96_RS20735

139. dgt (15196)
   H2O + dGTP → H(+) + 2'-deoxyguanosine + triphosphate  (cytosol)
   Genes: PN96_RS09045

140. deoD (27741)
   2'-deoxyguanosine + phosphate ⇌ guanine + 2-deoxy-alpha-D-ribose 1-phosphate  (cytosol)
   Genes: PN96_RS01785 or PN96_RS15460

141. deoD-ppnP (13236)
   guanosine + phosphate ⇌ guanine + alpha-D-ribose 1-phosphate  (cytosol)
   Genes: PN96_RS01785 or PN96_RS16680 or PN96_RS15460

142. apt (25427)
   guanine + 5-phospho-alpha-D-ribose 1-diphosphate → diphosphate + GMP  (cytosol)
   Genes: PN96_RS03010

143. gmk (20783)
   ATP + GMP ⇌ ADP + GDP  (cytosol)
   Genes: PN96_RS12730

144. guaC (17188)
   2 H(+) + NADPH + GMP → NH4(+) + IMP + NADP(+)  (cytosol)
   Genes: PN96_RS18490

145. 10155
   hydrogencarbonate + NH4(+) + ATP ⇌ H2O + H(+) + ADP + carbamoyl phosphate  (cytosol)
   Genes: PN96_RS22110

146. pyrBpyrI (20016)
   L-aspartate + carbamoyl phosphate → H(+) + N-carbamoyl-L-aspartate + phosphate  (cytosol)
   Genes: PN96_RS00575 and PN96_RS00570

147. pyrC (24299)
   H2O + (S)-dihydroorotate ⇌ H(+) + N-carbamoyl-L-aspartate  (cytosol)
   Genes: dihydroorotase

148. argF (18609), EC 2.1.3.9
   N(2)-acetyl-L-ornithine + carbamoyl phosphate ⇌ H(+) + phosphate + N(2)-acetyl-L-citrulline  (cytosol)

149. argE (61095)
   H2O + N(2)-acetyl-L-citrulline → acetate + L-citrulline  (cytosol)
   Genes: PN96_RS15000

150. argG (10935)
   L-aspartate + ATP + L-citrulline → H(+) + diphosphate + AMP + 2-(N(omega)-L-arginino)succinate  (cytosol)
   Genes: PN96_RS15015

151. argF (19516)
   L-ornithine + carbamoyl phosphate ⇌ H(+) + phosphate + L-citrulline  (cytosol)
   Genes: PN96_RS00585

152. arcA (19600)
   H2O + L-arginine ⇌ NH4(+) + L-citrulline  (cytosol)
   Genes: PN96_RS00590

153. guaA (18304)
   NH4(+) + ATP + XMP → 2 H(+) + diphosphate + AMP + GMP  (cytosol)
   Genes: PN96_RS10570

154. ushA-surE (27717)
   H2O + GMP → guanosine + phosphate  (cytosol)
   Genes: PN96_RS07630 or PN96_RS09825 or PN96_RS21040 or PN96_RS01130 or PN96_RS21635

155. 27713
   guanosine + ATP → H(+) + ADP + GMP  (cytosol)
   Genes: PN96_RS07930 or PN96_RS21125

156. rdgB-mazG (29394)
   H2O + GTP ⇌ H(+) + diphosphate + GMP  (cytosol)
   Genes: PN96_RS00820 or PN96_RS01095

157. cpdB (27865)
   H2O + 3'-GMP ⇌ guanosine + phosphate  (cytosol)
   Genes: PN96_RS12000

158. nifHnifDnifK (21451)
   16 H2O + N2 + 16 ATP + 8 reduced [2Fe-2S]-[ferredoxin] ⇌ 6 H(+) + H2 + 2 NH4(+) + 8 oxidized [2Fe-2S]-[ferredoxin] + 16 phosphate + 16 ADP  (cytosol)
   Genes: PN96_RS19450 and PN96_RS19445 and PN96_RS19440

159. gdhB (15136)
   H2O + L-glutamate + NAD(+) ⇌ H(+) + 2-oxoglutarate + NH4(+) + NADH  (cytosol)
   Genes: PN96_RS05680

160. icd (19384)
   (S)-oxalosuccinate + H(+) ⇌ CO2 + 2-oxoglutarate  (cytosol)
   Genes: PN96_RS08465

161. gltBgltD-gltDgltB (13756)
   H(+) + 2-oxoglutarate + NADH + L-glutamine → 2 L-glutamate + NAD(+)  (cytosol)
   Genes: (PN96_RS11250 and PN96_RS11245) or (PN96_RS11255 and PN96_RS11260)

162. proB (14880)
   L-glutamate + ATP → ADP + L-glutamyl 5-phosphate  (cytosol)
   Genes: PN96_RS10270

163. proA (19544)
   H(+) + NADPH + L-glutamyl 5-phosphate → phosphate + L-glutamate 5-semialdehyde + NADP(+)  (cytosol)
   Genes: PN96_RS10265

164. 28237
   L-glutamate 5-semialdehyde ⇌ H2O + H(+) + (S)-1-pyrroline-5-carboxylate  (cytosol)

165. putA (16420)
   2 H2O + (S)-1-pyrroline-5-carboxylate + NAD(+) → H(+) + L-glutamate + NADH  (cytosol)
   Genes: PN96_RS16400 or PN96_RS19745

166. hisC (23747)
   2-oxoglutarate + L-histidinol phosphate ⇌ L-glutamate + 3-(imidazol-4-yl)-2-oxopropyl phosphate  (cytosol)
   Genes: PN96_RS07895 or PN96_RS17785

167. aspC (15096)
   2-oxoglutarate + L-tyrosine ⇌ L-glutamate + 3-(4-hydroxyphenyl)pyruvate  (cytosol)
   Genes: PN96_RS04245 or PN96_RS23535

168. ectB (11163)
   2-oxoglutarate + L-2,4-diaminobutanoate ⇌ L-glutamate + L-aspartate 4-semialdehyde  (cytosol)
   Genes: PN96_RS17880 or PN96_RS04065 or PN96_RS05300

169. 14092
   2-oxoglutarate + glycine ⇌ L-glutamate + glyoxylate  (cytosol)
   Genes: PN96_RS00280

170. gabT (23355)
   2-oxoglutarate + 4-aminobutanoate ⇌ L-glutamate + succinate semialdehyde  (cytosol)
   Genes: PN96_RS22505 or PN96_RS23215 or PN96_RS05100 or PN96_RS17305

171. panP (17788)
   H(+) + L-glutamate → CO2 + 4-aminobutanoate  (cytosol)
   Genes: PN96_RS07490

172. POP2 (32266)
   pyruvate + 4-aminobutanoate ⇌ succinate semialdehyde + L-alanine  (cytosol)
   Genes: POP2

173. gabD (13220)
   H2O + NAD(+) + succinate semialdehyde → 2 H(+) + succinate + NADH  (cytosol)
   Genes: PN96_RS22530 or PN96_RS23220 or PN96_RS05095

174. sdhCsdhDsdhBsdhA-frdAfrdDfrdCfrdB (40526)
   a quinone + succinate → a quinol + fumarate  (cytosol)
   Genes: (PN96_RS09410 and PN96_RS09400 and PN96_RS09405 and PN96_RS09415) or (PN96_RS14570 and PN96_RS14585 and PN96_RS14580 and PN96_RS14575)

175. metB (27829)
   hydrogen sulfide + O-succinyl-L-homoserine ⇌ succinate + L-homocysteine  (cytosol)
   Genes: PN96_RS14975

176. metE (21199)
   L-homocysteine + 5-methyltetrahydropteroyltri-L-glutamate ⇌ L-methionine + tetrahydropteroyltri-L-glutamate  (cytosol)
   Genes: PN96_RS19260 or PN96_RS03895

177. 23803
   H2O + L-methionine → methanethiol + 2-oxobutanoate + NH4(+)  (cytosol)
   Genes: PN96_RS03150

178. ilvNilvIilvG-ilvIilvMilvG (27657)
   pyruvate + H(+) + 2-oxobutanoate → CO2 + (S)-2-ethyl-2-hydroxy-3-oxobutanoate  (cytosol)
   Genes: (PN96_RS13650 and PN96_RS11715 and PN96_RS11720) or (PN96_RS13645 and PN96_RS13650 and PN96_RS11720)

179. ilvC (13493), EC 1.1.1.86
   H(+) + (S)-2-ethyl-2-hydroxy-3-oxobutanoate + NADPH → (2R,3R)-2,3-dihydroxy-3-methylpentanoate + NADP(+)  (cytosol)
   Genes: PN96_RS13345

180. ilvD (27697)
   (2R,3R)-2,3-dihydroxy-3-methylpentanoate → H2O + (S)-3-methyl-2-oxopentanoate  (cytosol)
   Genes: PN96_RS13640

181. ilvE (24804)
   2-oxoglutarate + L-isoleucine ⇌ L-glutamate + (S)-3-methyl-2-oxopentanoate  (cytosol)
   Genes: PN96_RS21300

182. ilvE (18324)
   2-oxoglutarate + L-leucine ⇌ 4-methyl-2-oxopentanoate + L-glutamate  (cytosol)
   Genes: PN96_RS21300

183. serC (16576)
   2-oxoglutarate + 4-(phosphooxy)-L-threonine ⇌ L-glutamate + (R)-3-hydroxy-2-oxo-4-phosphooxybutanoate  (cytosol)
   Genes: PN96_RS07445

184. aspartate aminotransferase (70298)
   2-oxoglutarate + 3-sulfino-L-alanine ⇌ 3-sulfinopyruvate + L-glutamate  (cytosol)
   Genes: PN96_RS20755

185. 21824, EC 2.6.1.1
   2-oxoglutarate + L-aspartate ⇌ oxaloacetate + L-glutamate  (cytosol)
   Genes: PN96_RS20755

186. aspC (20448)
   oxaloacetate + L-arogenate ⇌ prephenate + L-aspartate  (cytosol)
   Genes: PN96_RS04245 or PN96_RS23535

187. VV3248-pheA (21651)
   H(+) + prephenate → H2O + CO2 + 3-phenylpyruvate  (cytosol)
   Genes: PN96_RS13620 or PN96_RS10930

188. tyrA (13872)
   prephenate + NAD(+) → CO2 + 3-(4-hydroxyphenyl)pyruvate + NADH  (cytosol)
   Genes: PN96_RS10960

189. hppD (16192)
   O2 + 3-(4-hydroxyphenyl)pyruvate → homogentisate + CO2  (cytosol)
   Genes: PN96_RS06775

190. 15452
   O2 + homogentisate → H(+) + 4-maleylacetoacetate  (cytosol)
   Genes: PN96_RS06770

191. maiA (14820)
   4-maleylacetoacetate → 4-fumarylacetoacetate  (cytosol)
   Genes: PN96_RS06760

192. maiA (10244), EC 3.7.1.2
   H2O + 4-fumarylacetoacetate → acetoacetate + H(+) + fumarate  (cytosol)
   Genes: PN96_RS06760

193. acs-2 (16120)
   acetoacetate + ATP + CoA → diphosphate + AMP + acetoacetyl-CoA  (cytosol)
   Genes: PN96_RS22795

194. 16197, EC 1.1.1.157
   H(+) + acetoacetyl-CoA + NADPH → (3S)-3-hydroxybutanoyl-CoA + NADP(+)  (cytosol)
   Genes: PN96_RS18945

195. paaF (26561)
   (3S)-3-hydroxybutanoyl-CoA ⇌ H2O + (2E)-butenoyl-CoA  (cytosol)
   Genes: PN96_RS18935

196. fadE (30734)
   (2E)-butenoyl-CoA + FADH2 → H(+) + butanoyl-CoA + FAD  (cytosol)
   Genes: PN96_RS02445

197. GCDH (13389), EC 1.3.8.6
   2 H(+) + glutaryl-CoA + FAD ⇌ CO2 + (2E)-butenoyl-CoA + FADH2  (cytosol)

198. fabG (41840)
   H(+) + NADPH + 3-oxooctanoyl-[ACP] ⇌ NADP(+) + (3R)-hydroxyoctanoyl-[ACP]  (cytosol)
   Genes: PN96_RS03555 or PN96_RS17995 or PN96_RS19340 or PN96_RS20300 or PN96_RS21730

199. fabG (41872)
   H(+) + NADPH + 3-oxododecanoyl-[ACP] ⇌ NADP(+) + (3R)-hydroxydodecanoyl-[ACP]  (cytosol)
   Genes: PN96_RS03555 or PN96_RS17995 or PN96_RS19340 or PN96_RS20300 or PN96_RS21730

200. fabG (41824)
   H(+) + NADPH + 3-oxohexanoyl-[ACP] ⇌ NADP(+) + (3R)-hydroxyhexanoyl-[ACP]  (cytosol)
   Genes: PN96_RS03555 or PN96_RS17995 or PN96_RS19340 or PN96_RS20300 or PN96_RS21730

201. fabV (41896)
   H(+) + NADPH + (2E)-tetradecenoyl-[ACP] ⇌ NADP(+) + tetradecanoyl-[ACP]  (cytosol)
   Genes: PN96_RS07515 and PN96_RS20950

202. fabG (41904)
   H(+) + NADPH + 3-oxohexadecanoyl-[ACP] ⇌ NADP(+) + (3R)-hydroxyhexadecanoyl-[ACP]  (cytosol)
   Genes: PN96_RS03555 or PN96_RS17995 or PN96_RS19340 or PN96_RS20300 or PN96_RS21730

203. fabV (41880)
   H(+) + NADPH + (2E)-dodecenoyl-[ACP] ⇌ NADP(+) + dodecanoyl-[ACP]  (cytosol)
   Genes: PN96_RS07515 and PN96_RS20950

204. adhC (19984)
   NADP(+) + S-(hydroxymethyl)glutathione → H(+) + S-formylglutathione + NADPH  (cytosol)
   Genes: PN96_RS16730

205. fghA (14964)
   H2O + S-formylglutathione → H(+) + formate + glutathione  (cytosol)
   Genes: PN96_RS16725

206. gloA (19072)
   methylglyoxal + glutathione → (R)-S-lactoylglutathione  (cytosol)
   Genes: PN96_RS03285 or PN96_RS04960

207. gloB (25248)
   H2O + (R)-S-lactoylglutathione → H(+) + (R)-lactate + glutathione  (cytosol)
   Genes: PN96_RS02415

208. GSR (16833), EC 1.11.1.9
   H2O2 + 2 glutathione → 2 H2O + glutathione disulfide  (cytosol)
   Genes: PN96_RS18100 or PN96_RS15025 or peroxiredoxin

209. gorA (11740), EC 1.8.1.7
   H(+) + NADPH + glutathione disulfide → 2 glutathione + NADP(+)  (cytosol)
   Genes: PN96_RS13220

210. zwf (15841), EC 1.1.1.363, 1.1.1.49
   beta-D-glucose 6-phosphate + NADP(+) → H(+) + NADPH + 6-phospho-D-glucono-1,5-lactone  (cytosol)
   Genes: PN96_RS05360 or PN96_RS21965

211. pgl (12559)
   H2O + 6-phospho-D-glucono-1,5-lactone → H(+) + 6-phospho-D-gluconate  (cytosol)
   Genes: PN96_RS05365

212. gnd (10119)
   NADP(+) + 6-phospho-D-gluconate → CO2 + NADPH + D-ribulose 5-phosphate  (cytosol)
   Genes: PN96_RS05370 or PN96_RS21960

213. kdsD (23104), EC 5.3.1.13
   D-arabinose 5-phosphate ⇌ D-ribulose 5-phosphate  (cytosol)
   Genes: PN96_RS00515

214. rpe (13680)
   D-ribulose 5-phosphate ⇌ D-xylulose 5-phosphate  (cytosol)
   Genes: PN96_RS15085

215. tkt (27626), EC 2.2.1.1
   D-erythrose 4-phosphate + D-xylulose 5-phosphate ⇌ beta-D-fructose 6-phosphate + D-glyceraldehyde 3-phosphate  (cytosol)
   Genes: transketolase or transketolase

216. pfkA (16112)
   ATP + beta-D-fructose 6-phosphate → H(+) + beta-D-fructose 1,6-bisphosphate + ADP  (cytosol)
   Genes: 6-phosphofructokinase

217. fbaA (14732)
   beta-D-fructose 1,6-bisphosphate ⇌ dihydroxyacetone phosphate + D-glyceraldehyde 3-phosphate  (cytosol)
   Genes: PN96_RS00925

218. gpsA (11095)
   H(+) + dihydroxyacetone phosphate + NADH → NAD(+) + sn-glycerol 3-phosphate  (cytosol)
   Genes: PN96_RS14620

219. tdh (13164)
   NAD(+) + L-threonine → H(+) + NADH + (2S)-2-amino-3-oxobutanoate  (cytosol)
   Genes: PN96_RS15590

220. kbl (20739)
   acetyl-CoA + glycine ⇌ CoA + (2S)-2-amino-3-oxobutanoate  (cytosol)
   Genes: PN96_RS15595

221. hprA (18232)
   glycolate + NAD(+) ⇌ H(+) + glyoxylate + NADH  (cytosol)
   Genes: PN96_RS00455

222. 19128
   L-serine + glyoxylate ⇌ 3-hydroxypyruvate + glycine  (cytosol)
   Genes: PN96_RS00280

223. 22855
   pyruvate + L-serine ⇌ 3-hydroxypyruvate + L-alanine  (cytosol)
   Genes: PN96_RS00280

224. hprA (17908)
   H(+) + 3-hydroxypyruvate + NADH → (R)-glycerate + NAD(+)  (cytosol)
   Genes: PN96_RS00455

225. glxK (27380)
   (R)-glycerate + ATP → H(+) + ADP + (2R)-2-phosphoglycerate  (cytosol)
   Genes: PN96_RS01465 or PN96_RS16860

226. eno (10167)
   (2R)-2-phosphoglycerate ⇌ H2O + phosphoenolpyruvate  (cytosol)
   Genes: PN96_RS01105

227. pykF-pyk (18160)
   H(+) + ADP + phosphoenolpyruvate → pyruvate + ATP  (cytosol)
   Genes: PN96_RS11710 or PN96_RS03630

228. aceFaceE-pdhBpdhA-pdhA (28042), EC 1.2.1.104
   pyruvate + CoA + NAD(+) → CO2 + acetyl-CoA + NADH  (cytosol)
   Genes: (PN96_RS01365 and PN96_RS01370) or (PN96_RS21365 and PN96_RS21360) or (PN96_RS21420 and PN96_RS21415)

229. ectA (16901), EC 2.3.1.178
   acetyl-CoA + L-2,4-diaminobutanoate ⇌ H(+) + CoA + (2S)-4-acetamido-2-aminobutanoate  (cytosol)
   Genes: PN96_RS05295

230. ectC (17284)
   (2S)-4-acetamido-2-aminobutanoate ⇌ H2O + L-ectoine  (cytosol)
   Genes: PN96_RS16045 or PN96_RS05305

231. doeA (52307)
   H2O + L-ectoine → (2S)-2-acetamido-4-aminobutanoate  (cytosol)
   Genes: PN96_RS17900

232. doeB (40954)
   H2O + (2S)-2-acetamido-4-aminobutanoate → acetate + L-2,4-diaminobutanoate  (cytosol)
   Genes: PN96_RS17895

233. cansdh (15692)
   H(+) + L-2,4-diaminobutanoate → CO2 + propane-1,3-diamine  (cytosol)
   Genes: PN96_RS04065

234. nspC (34118)
   H(+) + L-aspartate 4-semialdehyde + propane-1,3-diamine + NADPH → H2O + NADP(+) + carboxynorspermidine  (cytosol)
   Genes: PN96_RS04070

235. NAD(P)+ transhydrogenase (ferredoxin) (nfn), EC 1.6.1.4
   H(+) + 2 reduced [2Fe-2S]-[ferredoxin] + NADH + 2 NADP(+) ⇌ 2 oxidized [2Fe-2S]-[ferredoxin] + NAD(+) + 2 NADPH  (cytosol)
   Genes: PN96_RS05215

236. dalD (17924)
   D-arabinitol + NAD(+) → H(+) + D-xylulose + NADH  (cytosol)
   Genes: PN96_RS22385

237. xylB (10967)
   D-xylulose + ATP → H(+) + ADP + D-xylulose 5-phosphate  (cytosol)
   Genes: xylulokinase

238. tkt (10508), EC 2.2.1.1
   D-sedoheptulose 7-phosphate + D-glyceraldehyde 3-phosphate ⇌ D-xylulose 5-phosphate + aldehydo-D-ribose 5-phosphate  (cytosol)
   Genes: transketolase or transketolase

239. 22371
   L-ribulose 5-phosphate ⇌ D-xylulose 5-phosphate  (cytosol)
   Genes: PN96_RS16255

240. D-ribose 5 phosphate cyclase (54528)
   aldehydo-D-ribose 5-phosphate ⇌ D-ribose 5-phosphate  (cytosol)

241. prs (15609), EC 2.7.6.1
   ATP + D-ribose 5-phosphate ⇌ H(+) + AMP + 5-phospho-alpha-D-ribose 1-diphosphate  (cytosol)
   Genes: PN96_RS09870

242. pyrE (10383)
   diphosphate + orotidine 5'-phosphate ⇌ orotate + 5-phospho-alpha-D-ribose 1-diphosphate  (cytosol)
   Genes: PN96_RS12630

243. hisG (18476)
   diphosphate + 1-(5-phospho-beta-D-ribosyl)-ATP ⇌ ATP + 5-phospho-alpha-D-ribose 1-diphosphate  (cytosol)
   Genes: PN96_RS07905